D-Alanine metabolism in Acidaminococcus intestini (strain RyC-MR95)
Subsystem of Path2Models BMID000000142045, a genome-scale metabolic model of Acidaminococcus intestini (strain RyC-MR95). It holds 2 reactions and 2 genes.
The model assigns no subsystems; reactions are grouped by the KEGG pathway of their KEGG reaction, so a group may be only a fragment of its pathway. Arrows are two-way because the pipeline did not curate directions.

- H(+) + D-alanyl-D-alanine + ADP + phosphate <-> 2 D-alanine zwitterion + ATP in the intracellular. D-alanine:D-alanine ligase (ADP-forming) (EC 6.3.2.4), encoded by Acin_1525. KEGG R01150.
- D-alanine zwitterion <-> L-alanine zwitterion in the intracellular. alanine racemase (EC 5.1.1.1), encoded by Acin_1813. KEGG R00401.

Genes: Acin_1525, Acin_1813